One subsystem of Model Exported from COBRA Toolbox (qLSLab/integrate), a genome-scale metabolic model of an organism or community that the file does not name: 18 reactions and 19 genes.
The model file names no subsystems; reactions are grouped by the subsystem or pathway that their identifiers have in BiGG, VMH, KEGG or MetaCyc, so a group may be only a fragment of its pathway.

- aspartatec + ATPc + citrullinec → AMPc + Ppic + Hc + argininosuccinatec in the cytoplasm. ASS1 (EC 6.3.4.5), encoded by HGNC:758.
- argininosuccinatec → fumaratec + argininec in the cytoplasm. ASL (EC 4.3.2.1), encoded by HGNC:746.
- Hc + ornithinec → CO2c + putrescinec in the cytoplasm. ODC1 (EC 4.1.1.17), encoded by HGNC:8109.
- putrescinec + ametamc → Hc + 5mtac + spermidinec in the cytoplasm. SpermidineSynthase (EC 2.5.1.16), encoded by HGNC:11296.
- Pic + 5mtac → adeninec + 5mdr1pc in the cytoplasm. 5  methylthioadenosine phosphorylase (EC 2.4.2.28), encoded by HGNC:7413.
- 5mdr1pc → 5mdru1pc in the cytoplasm. MRI1 (EC 5.3.1.23), no gene assigned.
- 5mdru1pc → H2Oc + dkmppc in the cytoplasm. MTRUD (EC 4.2.1.109), encoded by HGNC:642 or HGNC:7103 or HGNC:638 or HGNC:634 or HGNC:637 or HGNC:633.
- H2Oc + O2c + dkmppc → 2 Hc + Pic + formatec + 4methylthio2oxobutanoicacidc in the cytoplasm. dkmppDegradation, no gene assigned.
- glutamatec + 4methylthio2oxobutanoicacidc → AKGc + methioninec in the cytoplasm. TAT (EC 2.6.1.5, 2.6.1.57), no gene assigned.
- Hc + SAMc → CO2c + ametamc in the cytoplasm. AMD1 (EC 4.1.1.50), encoded by HGNC:457.
- NADHc + 2 Hc + 1Pyrroline5carboxylatec → NADc + prolinec in the cytoplasm. P5CR2nadh (EC 1.5.1.2, 1.5.99.8), encoded by HGNC:30262.
- NADc + H2Oc + 4abutnc → NADHc + 2 Hc + 4aminobutyratec in the cytoplasm. Aminobutyraldehyde dehydrogenase (EC 1.2.1.-, 1.2.1.19, 1.2.1.3), no gene assigned.
- 2 Hc + NADPHc + 1Pyrroline5carboxylatec → NADPc + prolinec in the cytoplasm. P5CR2nadph (EC 1.5.1.2), encoded by HGNC:30262.
- FADc + prolinec → Hc + FADH2c + 1Pyrroline5carboxylatec in the cytoplasm. PRODH2 (EC 1.5.-.-, 1.5.99.8), encoded by HGNC:17325. Closed in the default model.
- Hc + H2Oc + 1Pyrroline5carboxylatec → Lglu5semialdehydec in the cytoplasm. ALDH4A1, encoded by HGNC:406.
- Lglu5semialdehydec → Hc + H2Oc + 1Pyrroline5carboxylatec in the cytoplasm. ALDH4A1, encoded by HGNC:406.
- glutaminec + 2 ATPc + H2Oc + HCO3c → glutamatec + 2 ADPc + 2 Hc + Pic + carbamoylphosphatec in the cytoplasm. CAD1 (EC 6.3.5.5), encoded by HGNC:1424.
- H2Oc + O2c + putrescinec → NH3c + H2O2c + 4abutnc in the cytoplasm. Putrescine:oxygen oxidoreductase (deaminating) (EC 1.4.3.10, 1.4.3.22, 1.4.3.6), encoded by HGNC:80 or HGNC:550 or HGNC:549.

Genes: HGNC:1424, HGNC:758, HGNC:746, HGNC:8109, HGNC:11296, HGNC:457, HGNC:7413, HGNC:642, HGNC:7103, HGNC:638, HGNC:634, HGNC:637, HGNC:633, HGNC:406, HGNC:30262, HGNC:17325, HGNC:80, HGNC:550, HGNC:549

Subsystem: Arginine and proline metabolism